Fischerella-sp-NIES-3754 (paromita98/RECONSTRUCTION-OF-GENOME-SCALE-METABOLIC-MODEL): NAD phosphorylation and transhydrogenation
Organism: an organism or community that the file does not name
8 reactions and 5 genes.

- ATP + NAD => H+ + ADP + NADP in the cytosol. ATP:NAD+ 2'-phosphotransferase (EC 2.7.1.23), encoded by NZ_AP017305_1_3433114_3432194 or NZ_AP017305_1_5276812_5275898.
- NADH [cytosol] + NADP [cytosol] + 2 H+ [extracellular space] => 2 H+ [cytosol] + NAD [cytosol] + NADPH [cytosol]. NAD(P) transhydrogenase (periplasm) (EC 7.1.1.1, 1.6.1.5), encoded by (NZ_AP017305_1_1145166_1143829 or NZ_AP017305_1_1962264_1960876) and NZ_AP017305_1_1963864_1962281.
- NAD + GTP => H+ + NADP + GDP in the cytosol. NAD kinase (GTP) (EC 2.7.1.23), encoded by NZ_AP017305_1_3433114_3432194 or NZ_AP017305_1_5276812_5275898.
- NAD + dATP => H+ + NADP + dADP in the cytosol. NAD kinase (dATP) (EC 2.7.1.23), encoded by NZ_AP017305_1_3433114_3432194 or NZ_AP017305_1_5276812_5275898.
- NAD + dGTP => H+ + NADP + dGDP in the cytosol. NAD kinase (dGTP) (EC 2.7.1.23), encoded by NZ_AP017305_1_3433114_3432194 or NZ_AP017305_1_5276812_5275898.
- NAD + dCTP => H+ + NADP + dCDP in the cytosol. NAD kinase (dCTP) (EC 2.7.1.23), encoded by NZ_AP017305_1_3433114_3432194 or NZ_AP017305_1_5276812_5275898.
- NAD + TTP => H+ + NADP + dTDP in the cytosol. NAD kinase (dTTP) (EC 2.7.1.23), encoded by NZ_AP017305_1_3433114_3432194 or NZ_AP017305_1_5276812_5275898.
- NADH [cytosol] + NADP [cytosol] + H+ [extracellular space] => H+ [cytosol] + NAD [cytosol] + NADPH [cytosol]. TRANS-RXN0-277.cp (EC 7.1.1.1, 1.6.1.5), encoded by (NZ_AP017305_1_1145166_1143829 or NZ_AP017305_1_1962264_1960876) and NZ_AP017305_1_1963864_1962281.